# De Novo Triacylglycerol Biosynthesis TG(18:3(6Z,9Z,12Z)/22:6(4Z,7Z,10Z,13Z,16Z,19Z)/24:1(15Z)) (SMP0091091, PW092111)

Organism: Rattus norvegicus
Category: Metabolite Pathway / Metabolic

## Summary
A triglyceride (TG, triacylglycerol, TAG, or triacylglyceride) is an ester derived from glycerol and three fatty acids. Triglycerides are the main constituents of body fat in humans and other animals, as well as vegetable fat. They are also present in the blood to enable the bidirectional transference of adipose fat and blood glucose from the liver, and are a major component of human skin oils (Wikipedia). De novo biosynthesis of triglycerides is also known as the phosphatidic acid pathway, and it is mainly associated with the liver and adipose tissue. All membrane-localized enzymes are coloured dark green in the image. First, dihydroxyacetone phosphate (or glycerone phosphate) from glycolysis is used by the cytosolic enzyme glycerol-3-phosphate dehydrogenase [NAD(+)] to synthesize sn-glycerol 3-phosphate. Second, the mitochondrial outer membrane enzyme glycerol-3-phosphate acyltransferase esterifies an acyl-group to the sn-1 position of sn-glycerol 3-phosphate to form 1-acyl-sn-glycerol 3-phosphate (lysophosphatidic acid or LPA). The next three steps are localized to the endoplasmic reticulum membrane. The enzyme 1-acyl-sn-glycerol-3-phosphate acyltransferase converts LPA into phosphatidic acid (1,2-diacyl-sn-glycerol 3-phosphate) by esterifying an acyl-group to the sn-2 position of the glycerol backbone. Next, magnesium-dependent phosphatidate phosphatase catalyzes the conversion of phosphatidic acid into diacylglycerol. Last, the enzyme diacylglycerol O-acyltransferase synthesizes triacylglycerol from diacylglycerol and a fatty acyl-CoA.

## Reactions
1. NADH + Dihydroxyacetone phosphate + Hydrogen Ion => NAD + Glycerol 3-phosphate; enzyme: Glycerol-3-phosphate dehydrogenase [NAD(+)], cytoplasmic (Gpd1l)
2. gamma-Linolenoyl-CoA + Glycerol 3-phosphate => Coenzyme A + LPA(18:3(6Z,9Z,12Z)/0:0); enzyme: Glycerol-3-phosphate acyltransferase 2, mitochondrial (Gpat2)
3. Transport: LPA(18:3(6Z,9Z,12Z)/0:0) [Mitochondrial Outer Membrane] => LPA(18:3(6Z,9Z,12Z)/0:0) [Endoplasmic Reticulum Membrane]
4. Docosahexaenoyl-CoA + LPA(18:3(6Z,9Z,12Z)/0:0) => Coenzyme A + PA(18:3(6Z,9Z,12Z)/22:6(4Z,7Z,10Z,13Z,16Z,19Z)); enzyme: 1-acylglycerol-3-phosphate O-acyltransferase 1
5. Water + PA(18:3(6Z,9Z,12Z)/22:6(4Z,7Z,10Z,13Z,16Z,19Z)) => DG(18:3(6Z,9Z,12Z)/22:6(4Z,7Z,10Z,13Z,16Z,19Z)/0:0) + Phosphate; enzyme: Lipin 2
6. Nervonoyl-CoA + DG(18:3(6Z,9Z,12Z)/22:6(4Z,7Z,10Z,13Z,16Z,19Z)/0:0) => Coenzyme A + TG(18:3(6Z,9Z,12Z)/22:6(4Z,7Z,10Z,13Z,16Z,19Z)/24:1(15Z)); enzyme: Diacylglycerol O-acyltransferase (Dgat1)

## Linked pathways
Glycolysis via Dihydroxyacetone phosphate

## Proteins
Glycerol-3-phosphate dehydrogenase [NAD(+)] (Gpd1l, D3ZAP9); Glycerol-3-phosphate acyltransferase 2, mitochondrial (Gpat2, D3ZI76); 1-acylglycerol-3-phosphate O-acyltransferase 1; Lipin 2; Diacylglycerol O-acyltransferase 1 (Dgat1, Q9ERM3)

## Metabolites
Coenzyme A; DG(18:3(6Z,9Z,12Z)/22:6(4Z,7Z,10Z,13Z,16Z,19Z)/0:0); Dihydroxyacetone phosphate; Docosahexaenoyl-CoA; Glycerol 3-phosphate; Hydrogen Ion; LPA(18:3(6Z,9Z,12Z)/0:0); NAD; NADH; Nervonoyl-CoA; PA(18:3(6Z,9Z,12Z)/22:6(4Z,7Z,10Z,13Z,16Z,19Z)); Phosphate; TG(18:3(6Z,9Z,12Z)/22:6(4Z,7Z,10Z,13Z,16Z,19Z)/24:1(15Z)); Water; gamma-Linolenoyl-CoA

## References
PMID 15057822, PMID 22673903